One subsystem of SRR9274575.asm1 (Gibbons-Lab/2021_microbiome_course_data), a genome-scale metabolic model of an organism or community that the file does not name: 19 reactions and 16 genes.
The model file names no subsystems; reactions are grouped by the subsystem or pathway that their identifiers have in BiGG, VMH, KEGG or MetaCyc, so a group may be only a fragment of its pathway.

1. 4-(cytidine 5'-diphospho)-2-C-methyl-D-erythritol kinase
   4-(cytidine 5'-diphospho)-2-C-methyl-D-erythritol + ATP → 2-phospho-4-(cytidine 5'-diphospho)-2-C-methyl-D-erythritol + ADP + H+  (cytosol)
   Genes: k141_65_3

2. Dephospho-CoA kinase
   ATP + Dephospho-CoA → ADP + Coenzyme A + H+  (cytosol)
   Genes: k141_26_15

3. GTP cyclohydrolase II
   GTP + 3 H2O → 2 5 Diamino 6 hydroxy 4 5 phosphoribosylamino pyrimidine + Formate + 2 H+ + Diphosphate  (cytosol)

4. ATP:GTP 3'-diphosphotransferase, EC 2.7.6.5
   ATP + GTP → AMP + Guanosine 3'-diphosphate 5'-triphosphate + H+  (cytosol)
   Genes: k141_5_108 or k141_64_14

5. Hydroxymethylpyrimidine kinase (ATP)
   4-Amino-5-hydroxymethyl-2-methylpyrimidine + ATP → 4-Amino-2-methyl-5-phosphomethylpyrimidine + ADP + H+  (cytosol)
   Genes: k141_14_68

6. Lipoate-ATP adenylate transferase
   ATP + H+ + Lipoate → Lipoyl-AMP + Diphosphate  (cytosol)
   Genes: k141_29_12

7. NAD kinase
   ATP + Nicotinamide adenine dinucleotide → ADP + Nicotinamide adenine dinucleotide phosphate + H+  (cytosol)
   Genes: k141_26_67

8. Pyridoxal kinase
   ATP + Pyridoxal → ADP + Pyridoxal 5'-phosphate + H+  (cytosol)
   Genes: k141_14_68

9. Riboflavin kinase
   ATP + Riboflavin C17H20N4O6 → ADP + FMN C17H19N4O9P + H+  (cytosol)
   Genes: k141_6_18

10. FMN adenylyltransferase
   ATP + FMN C17H19N4O9P + H+ → Flavin adenine dinucleotide oxidized + Diphosphate  (cytosol)
   Genes: k141_6_18

11. Staphyloferrin A Mediated Iron Acquisition
   Fe2+ + Staphyloferrin A ⇌ Iron bound extracellular staphyloferrin A  (extracellular space)
   Genes: k141_26_19

12. Staphyloferrin B Mediated Iron Acquisition
   Fe2+ + Staphyloferrin B ⇌ Iron bound extracellular staphyloferrin B  (extracellular space)
   Genes: k141_26_19

13. Hydrogen peroxide reductase (thioredoxin), EC 1.11.1.15, 1.11.1.16
   Hydrogen peroxide + Reduced thioredoxin → 2 H2O + Oxidized thioredoxin  (cytosol)
   Genes: k141_21_27 or k141_29_4 or k141_65_49 or (k141_29_4 and k141_65_49)

14. Thiazole phosphate synthesis
   ATP + L-Cysteine + 1-deoxy-D-xylulose 5-phosphate + L-Tyrosine → 4-Hydroxy-benzyl alcohol + 4-Methyl-5-(2-phosphoethyl)-thiazole + L-Alanine + AMP + CO2 + H2O + Diphosphate + H+  (cytosol)
   Genes: k141_5_80

15. Glycine-cleavage complex
   GcvH N6-(lipoyl)lysine + Glycine + H+ → CO2 + S-Aminomethyldihydrolipoylprotein (gcvH)  (cytosol)
   Genes: k141_29_8

16. Glycine cleavage complex
   S-Aminomethyldihydrolipoylprotein (gcvH) + 5,6,7,8-Tetrahydrofolate → Dihydrolipolprotein (gcvH) + 5,10-Methylenetetrahydrofolate + Ammonium  (cytosol)
   Genes: k141_29_8

17. Glycine-cleavage complex
   Dihydrolipolprotein (gcvH) + Nicotinamide adenine dinucleotide ⇌ GcvH N6-(lipoyl)lysine + H+ + Nicotinamide adenine dinucleotide - reduced  (cytosol)
   Genes: k141_26_99 and k141_29_8

18. GcvH-L complex ADP ribosylation
   N-Lipoyl gcvh-L protein + Nicotinamide adenine dinucleotide → N-Lipoyl ADP-ribose gcvh-L protein + Nicotinamide  (cytosol)

19. GcvH-L complex reverse ADP ribosylation
   N-Lipoyl ADP-ribose gcvh-L protein + H2O → ADPribose + N-Lipoyl gcvh-L protein + H+  (cytosol)
   Genes: k141_5_24

Genes: k141_65_3, k141_26_15, k141_6_18, k141_29_8, k141_26_99, k141_5_24, k141_5_108, k141_64_14, k141_14_68, k141_29_12, k141_26_67, k141_26_19, k141_21_27, k141_29_4, k141_65_49, k141_5_80

Subsystem: Cofactor and Prosthetic Group Metabolism